One subsystem of 2702.105 (emmamglass/bacterialvaginosis_interactions), a genome-scale metabolic model of Gardnerella vaginalis: 5 reactions and 6 genes.
The model file names no subsystems; reactions are grouped by the subsystem or pathway that their identifiers have in BiGG, VMH, KEGG or MetaCyc, so a group may be only a fragment of its pathway.
Identifiers like gvh:HMPREF9231_0868 are KEGG genes, often of other species, which seem to stand in for this genome's matching genes.

reaction | equation | compartment | EC | gene rule | PMID
Propane-1,2-diol:NAD+ oxidoreductase | 1,2-Propanediol + NAD ⇌ NADH + L-Lactaldehyde + H+ | cytosol | 1.1.1.77 | gvh:HMPREF9231_0868 | -
ATP:propanoate phosphotransferase | Propionate + ATP ⇌ Propionyl phosphate + ADP | cytosol | 2.7.2.1, 2.7.2.15 | gvg:HMPREF0421_20574 | -
PTAALT-RXN | Phosphate + Propionyl-CoA ⇌ CoA + Propionyl phosphate | cytosol | 2.3.1.-, 2.3.1.222, 2.3.1.8 | gvg:HMPREF0421_20575 | -
2-Hydroxybutyrate:NAD+ oxidoreductase | 2-Hydroxybutyrate + NAD ⇌ NADH + H+ + 2-Oxobutyrate | cytosol | 1.1.1.27 | gvg:HMPREF0421_20719 or gvg:HMPREF0421_20527 | -
2-Oxobutanoate formate lyase | CoA + 2-Oxobutyrate ⇌ Formate + Propionyl-CoA | cytosol | 2.3.1.-, 2.3.1.54 | gvg:HMPREF0421_20633 | -

Genes: gvh:HMPREF9231_0868, gvg:HMPREF0421_20574, gvg:HMPREF0421_20719, gvg:HMPREF0421_20527, gvg:HMPREF0421_20575, gvg:HMPREF0421_20633

Subsystem: Propanoate metabolism